Glycolysis / Gluconeogenesis in Prevotella intermedia
Subsystem of 28131.19 (emmamglass/ProbioticsAndWomensHealth), a genome-scale metabolic model of Prevotella intermedia. It holds 19 reactions and 23 genes.
The model file names no subsystems; reactions are grouped by the subsystem or pathway that their identifiers have in BiGG, VMH, KEGG or MetaCyc, so a group may be only a fragment of its pathway.
Gene identifiers with a prefix, such as pje:CRM71_12930, appear to be sequence matches in KEGG and can belong to other species.

- 3-Phosphoglycerate ⇌ 2-Phospho-D-glycerate in the cytosol. 2-Phospho-D-glycerate 2,3-phosphomutase (EC 5.4.2.1, 5.4.2.11, 5.4.2.12), encoded by pje:CRM71_12930 or pit:PIN17_A0343.
- 2-Phospho-D-glycerate ⇌ H2O + Phosphoenolpyruvate in the cytosol. 14-3-2-protein (EC 4.2.1.11), encoded by pit:PIN17_A1797.
- ADP + Phosphoenolpyruvate + H+ ⇌ ATP + Pyruvate in the cytosol. ATP:pyruvate 2-O-phosphotransferase (EC 2.7.1.40), encoded by pit:PIN17_A1358.
- CoA + Pyruvate + 2 Oxidizedferredoxin ⇌ Acetyl-CoA + CO2 + H+ + 2 Reducedferredoxin in the cytosol. pyruvate synthase (EC 1.2.7.-, 1.2.7.1), encoded by pit:PIN17_A0728 or pit:PIN17_A1364 or pit:PIN17_A1524 or pit:PIN17_A1365 or pit:PIN17_A0727.
- ATP + Oxaloacetate ⇌ ADP + CO2 + Phosphoenolpyruvate in the cytosol. ATP:oxaloacetate carboxy-lyase (transphosphorylating) (EC 4.1.1.49), encoded by pit:PIN17_A0308.
- ATP + ALPHA-D-GLUCOSE ⇌ ADP + H+ + 6-O-phosphonato-alpha-D-glucopyranose in the cytosol. ATP:alpha-D-glucose 6-phosphotransferase (EC 2.7.1.1, 2.7.1.2), encoded by myl:C3E77_01360 or pit:PIN17_A1688.
- 6-O-phosphonato-alpha-D-glucopyranose ⇌ 6-O-phosphonato-beta-D-fructofuranose in the cytosol. RXN-6182 (EC 5.3.1.9), encoded by pit:PIN17_A1112.
- H2O + 1,6-di-O-phosphonato-beta-D-fructofuranose ⇌ Phosphate + 6-O-phosphonato-beta-D-fructofuranose in the cytosol. D-fructose 1,6-diphosphatase (EC 3.1.3.11), encoded by pit:PIN17_A1494.
- ATP + 6-O-phosphonato-beta-D-fructofuranose ⇌ ADP + H+ + 1,6-di-O-phosphonato-beta-D-fructofuranose in the cytosol. 6-phosphofructokinase (EC 2.7.1.11), encoded by pit:PIN17_A1726.
- 1,6-di-O-phosphonato-beta-D-fructofuranose ⇌ Glycerone-phosphate + Glyceraldehyde3-phosphate in the cytosol. 1,6-Diphosphofructose aldolase (EC 4.1.2.13), encoded by pit:PIN17_A1057.
- Glyceraldehyde3-phosphate ⇌ Glycerone-phosphate in the cytosol. Triosephosphate Isomerase (EC 5.3.1.1), encoded by peo:AS203_08950.
- NAD + Phosphate + Glyceraldehyde3-phosphate ⇌ NADH + H+ + 1,3-Bisphospho-D-glycerate in the cytosol. 3-phosphoglyceraldehyde dehydrogenase (EC 1.2.1.12, 1.2.1.59), encoded by pit:PIN17_A1294.
- ATP + 3-Phosphoglycerate ⇌ 1,3-Bisphospho-D-glycerate + ADP in the cytosol. 3-PGK (EC 2.7.2.3), encoded by pit:PIN17_A1072.
- Dihydrolipoamide-E + NAD ⇌ Enzyme N6-(lipoyl)lysine + NADH + H+ in the cytosol. Enzyme N6-(Dihydrolipoyl)Lysine:Nad+ Oxidoreductase; Dihydrolipoyl Dehydrogenase (EC 1.8.1.4), encoded by pit:PIN17_A1430.
- Glucose-1-phosphate ⇌ D-glucose-6-phosphate in the cytosol. Phosphoglucomutase (EC 5.4.2.2, 5.4.2.5), encoded by pit:PIN17_0340 or salx:SALLE_v1c03860.
- D-glucose-6-phosphate ⇌ beta-D-Glucose 6-phosphate in the cytosol. Glucose-6-Phosphate Isomerase (EC 5.1.3.15, 5.3.1.9), encoded by pit:PIN17_A1112.
- beta-D-Glucose 6-phosphate ⇌ D-fructose-6-phosphate in the cytosol. Glucose-6-Phosphate Isomerase (EC 5.3.1.9), encoded by pit:PIN17_A1112.
- ATP + beta-D-Glucose ⇌ ADP + H+ + beta-D-Glucose 6-phosphate in the cytosol. Glucokinase (EC 2.7.1.1, 2.7.1.2), encoded by myl:C3E77_01360 or pit:PIN17_A1688.
- D-Glucose ⇌ beta-D-Glucose in the cytosol. Aldose 1-epimerase (EC 5.1.3.3), encoded by pit:PIN17_A1821.